Pathway: 2-Oxocarboxylic acid metabolism - Agrobacterium cucumeris
KEGG pathway acuc01210
Organism: Agrobacterium cucumeris (Prokaryotes > Bacteria > Alphaproteobacteria > Agrobacterium)
The steps and any description are KEGG's general ones. This genome's genes are matched to them by orthology.
Class: Pathway map

2-Oxocarboxylic acids, also called 2-oxo acids and alpha-keto acids, are the most elementary set of metabolites that includes pyruvate (2-oxopropanoate), 2-oxobutanoate, oxaloacetate (2-oxosuccinate) and 2-oxoglutarate. This diagram illustrates the architecture of chain extension and modification reaction modules for 2-oxocarboxylic acids. The chain extension module RM001 is a tricarboxylic pathway where acetyl-CoA derived carbon is used to extend the chain length by one. The chain modification modules RM002 (including RM032) and RM033, together with a reductive amination step (RC00006 or RC00036), generate basic and branched-chain amino acids, respectively. The modification module RM030 is used in the biosynthesis of glucosinolates, a class of plant secondary metabolites, for conversion to oxime followed by addition of thio-glucose moiety. Furthermore, the chain extension from 2-oxoadipate to 2-oxosuberate is followed by coenzyme B biosynthesis in methonogenic archaea.

Valine/isoleucine biosynthesis, pyruvate => valine / 2-oxobutanoate => isoleucine (module M00019, complete in this genome)
1. Pyruvate => (S)-2-Acetolactate. (S)-2-Acetolactate + CO2 <=> 2 Pyruvate (R00226, EC 2.2.1.6). Catalysed by acetolactate synthase I/II/III large subunit: KZ699_08680, KZ699_09115, KZ699_24690; acetolactate synthase I/III small subunit: ilvN (KZ699_08675).
2. (S)-2-Acetolactate <=> 3-Hydroxy-3-methyl-2-oxobutanoic acid (R05071, EC 1.1.1.86). Catalysed by ketol-acid reductoisomerase: ilvC (KZ699_08565).
3. 3-Hydroxy-3-methyl-2-oxobutanoic acid => (R)-2,3-Dihydroxy-3-methylbutanoate. (R)-2,3-Dihydroxy-3-methylbutanoate + NADP+ <=> 3-Hydroxy-3-methyl-2-oxobutanoic acid + NADPH + H+ (R04440, EC 1.1.1.86). Catalysed by ketol-acid reductoisomerase: ilvC.
  Alternative to steps 2-3: (S)-2-Acetolactate => (R)-2,3-Dihydroxy-3-methylbutanoate. (R)-2,3-Dihydroxy-3-methylbutanoate + NADP+ <=> (S)-2-Acetolactate + NADPH + H+ (R04439, EC 1.1.1.86). Catalysed by ketol-acid reductoisomerase: ilvC.
4. (R)-2,3-Dihydroxy-3-methylbutanoate => 3-Methyl-2-oxobutanoic acid. (R)-2,3-Dihydroxy-3-methylbutanoate <=> 3-Methyl-2-oxobutanoic acid + H2O (R04441, EC 4.2.1.9). Catalysed by dihydroxy-acid dehydratase: ilvD (KZ699_08145).
5. 3-Methyl-2-oxobutanoic acid <=> L-Valine. L-Valine + 2-Oxoglutarate <=> 3-Methyl-2-oxobutanoic acid + L-Glutamate (R01214, EC 2.6.1.42). Catalysed by branched-chain amino acid aminotransferase: KZ699_02970.
6. New starting compound: 2-Oxobutanoate => (S)-2-Aceto-2-hydroxybutanoate. Pyruvate + 2-Oxobutanoate <=> (S)-2-Aceto-2-hydroxybutanoate + CO2 (R08648, EC 2.2.1.6). Catalysed by acetolactate synthase I/II/III large subunit: KZ699_08680, KZ699_09115, KZ699_24690; acetolactate synthase I/III small subunit: ilvN.
7. (S)-2-Aceto-2-hydroxybutanoate <=> (R)-3-Hydroxy-3-methyl-2-oxopentanoate (R05069, EC 1.1.1.86). Catalysed by ketol-acid reductoisomerase: ilvC.
8. (R)-3-Hydroxy-3-methyl-2-oxopentanoate => (R)-2,3-Dihydroxy-3-methylpentanoate. (R)-2,3-Dihydroxy-3-methylpentanoate + NADP+ <=> (R)-3-Hydroxy-3-methyl-2-oxopentanoate + NADPH + H+ (R05068, EC 1.1.1.86). Catalysed by ketol-acid reductoisomerase: ilvC.
9. (R)-2,3-Dihydroxy-3-methylpentanoate => (S)-3-Methyl-2-oxopentanoic acid. (R)-2,3-Dihydroxy-3-methylpentanoate <=> (S)-3-Methyl-2-oxopentanoic acid + H2O (R05070, EC 4.2.1.9). Catalysed by dihydroxy-acid dehydratase: ilvD.
10. (S)-3-Methyl-2-oxopentanoic acid <=> L-Isoleucine. L-Isoleucine + 2-Oxoglutarate <=> (S)-3-Methyl-2-oxopentanoic acid + L-Glutamate (R02199, EC 2.6.1.42). Catalysed by branched-chain amino acid aminotransferase: KZ699_02970.

Citrate cycle, first carbon oxidation, oxaloacetate => 2-oxoglutarate (module M00010, complete in this genome)
1. Oxaloacetate + Acetyl-CoA => Citrate. Citrate + CoA <=> Acetyl-CoA + H2O + Oxaloacetate (R00351, EC 2.3.3.1). Catalysed by citrate synthase: gltA (KZ699_05515).
2. Citrate => Isocitrate. Citrate <=> cis-Aconitate + H2O (R01325, EC 4.2.1.3). Catalysed by aconitate hydratase: acnA (KZ699_12040), acnA (KZ699_20235); aconitate hydratase 2 / 2-methylisocitrate dehydratase: KZ699_14585. Then: Isocitrate <=> cis-Aconitate + H2O (R01900, EC 4.2.1.3). Catalysed by aconitate hydratase: acnA; aconitate hydratase 2 / 2-methylisocitrate dehydratase: KZ699_14585. Alternatively: Citrate <=> Isocitrate (R01324, EC 4.2.1.3). Catalysed by aconitate hydratase: acnA; aconitate hydratase 2 / 2-methylisocitrate dehydratase: KZ699_14585.
3. Isocitrate => 2-Oxoglutarate. Isocitrate + NADP+ <=> Oxalosuccinate + NADPH + H+ (R01899, EC 1.1.1.42). Catalysed by isocitrate dehydrogenase: KZ699_07920. Then: Oxalosuccinate <=> 2-Oxoglutarate + CO2 (R00268, EC 1.1.1.42). Catalysed by isocitrate dehydrogenase: KZ699_07920. Alternatively: Isocitrate + NADP+ <=> 2-Oxoglutarate + CO2 + NADPH + H+ (R00267, EC 1.1.1.42). Catalysed by isocitrate dehydrogenase: KZ699_07920.

Ornithine biosynthesis, glutamate => ornithine (module M00028, complete in this genome)
1. L-Glutamate => N-Acetyl-L-glutamate. Acetyl-CoA + L-Glutamate <=> CoA + N-Acetyl-L-glutamate (R00259, EC 2.3.1.1). Catalysed by glutamate N-acetyltransferase / amino-acid N-acetyltransferase: argJ (KZ699_17715).
2. N-Acetyl-L-glutamate => N-Acetyl-L-glutamate 5-phosphate. ATP + N-Acetyl-L-glutamate <=> ADP + N-Acetyl-L-glutamate 5-phosphate (R02649, EC 2.7.2.8). Catalysed by acetylglutamate kinase: argB (KZ699_00280).
3. N-Acetyl-L-glutamate 5-phosphate => N-Acetyl-L-glutamate 5-semialdehyde. N-Acetyl-L-glutamate 5-semialdehyde + Orthophosphate + NADP+ <=> N-Acetyl-L-glutamate 5-phosphate + NADPH + H+ (R03443, EC 1.2.1.38). Catalysed by N-acetyl-gamma-glutamyl-phosphate reductase: argC (KZ699_04825).
4. N-Acetyl-L-glutamate 5-semialdehyde => N-Acetylornithine. N-Acetylornithine + 2-Oxoglutarate <=> N-Acetyl-L-glutamate 5-semialdehyde + L-Glutamate (R02283, EC 2.6.1.11). Catalysed by acetylornithine/N-succinyldiaminopimelate aminotransferase: KZ699_00500.
5. N-Acetylornithine => L-Ornithine. N-Acetylornithine + H2O <=> Acetate + L-Ornithine (R00669, EC 3.5.1.16). Catalysed by acetylornithine deacetylase: argE (KZ699_16870). Alternatively: N-Acetylornithine + L-Glutamate <=> L-Ornithine + N-Acetyl-L-glutamate (R02282, EC 2.3.1.35). Catalysed by glutamate N-acetyltransferase / amino-acid N-acetyltransferase: argJ.

Leucine biosynthesis, 2-oxoisovalerate => 2-oxoisocaproate (module M00432, complete in this genome)
1. 3-Methyl-2-oxobutanoic acid + Acetyl-CoA => alpha-Isopropylmalate. alpha-Isopropylmalate + CoA <=> Acetyl-CoA + 3-Methyl-2-oxobutanoic acid + H2O (R01213, EC 2.3.3.13). Catalysed by 2-isopropylmalate synthase: leuA (KZ699_09770).
2. alpha-Isopropylmalate => (2R,3S)-3-Isopropylmalate. alpha-Isopropylmalate <=> 2-Isopropylmaleate + H2O (R03968, EC 4.2.1.33). Catalysed by 3-isopropylmalate/(R)-2-methylmalate dehydratase large subunit: leuC (KZ699_12150); 3-isopropylmalate/(R)-2-methylmalate dehydratase small subunit: leuD (KZ699_12550). Then: (2R,3S)-3-Isopropylmalate <=> 2-Isopropylmaleate + H2O (R04001, EC 4.2.1.33). Catalysed by 3-isopropylmalate/(R)-2-methylmalate dehydratase large subunit: leuC; 3-isopropylmalate/(R)-2-methylmalate dehydratase small subunit: leuD.
3. (2R,3S)-3-Isopropylmalate => 4-Methyl-2-oxopentanoate. (2R,3S)-3-Isopropylmalate + NAD+ <=> (2S)-2-Isopropyl-3-oxosuccinate + NADH + H+ (R04426, EC 1.1.1.85). Catalysed by 3-isopropylmalate dehydrogenase: leuB (KZ699_12555). Then: 4-Methyl-2-oxopentanoate + CO2 <=> (2S)-2-Isopropyl-3-oxosuccinate (R01652). Non-enzymatic.

Isoleucine biosynthesis, pyruvate => 2-oxobutanoate (module M00535, partly present)
1. Pyruvate => (R)-2-Methylmalate. Reaction R07399. No gene is listed for this step.
2. (R)-2-Methylmalate => 2-Methylmaleate. (R)-2-Methylmalate <=> 2-Methylmaleate + H2O (R03896, EC 4.2.1.35). Catalysed by 3-isopropylmalate/(R)-2-methylmalate dehydratase large subunit: leuC; 3-isopropylmalate/(R)-2-methylmalate dehydratase small subunit: leuD.
3. 2-Methylmaleate => D-erythro-3-Methylmalate. 2-Methylmaleate + H2O <=> D-erythro-3-Methylmalate (R03898, EC 4.2.1.35). Catalysed by 3-isopropylmalate/(R)-2-methylmalate dehydratase large subunit: leuC; 3-isopropylmalate/(R)-2-methylmalate dehydratase small subunit: leuD.
4. D-erythro-3-Methylmalate => 2-Oxobutanoate. 2-Oxobutanoate + CO2 + NADH + H+ <=> D-erythro-3-Methylmalate + NAD+ (R00994, EC 1.1.1.85). Catalysed by 3-isopropylmalate dehydrogenase: leuB.

Further reactions
  L-Aspartate => 4-Phospho-L-aspartate. ATP + L-Aspartate <=> ADP + 4-Phospho-L-aspartate (R00480, EC 2.7.2.4). Catalysed by aspartate kinase: KZ699_21150.
  4-Phospho-L-aspartate => L-Aspartate 4-semialdehyde. L-Aspartate 4-semialdehyde + Orthophosphate + NADP+ <=> 4-Phospho-L-aspartate + NADPH + H+ (R02291, EC 1.2.1.11). Catalysed by aspartate-semialdehyde dehydrogenase: KZ699_10885.
  Links 2-Oxoglutarate + L-Phenylalanine and L-Glutamate + Phenylpyruvate. L-Phenylalanine + 2-Oxoglutarate <=> Phenylpyruvate + L-Glutamate (R00694, EC 2.6.1.1). Catalysed by aspartate aminotransferase: KZ699_09435, KZ699_19410.
  Links 2-Oxoglutarate + L-Tyrosine and L-Glutamate + 3-(4-Hydroxyphenyl)pyruvate. L-Tyrosine + 2-Oxoglutarate <=> 3-(4-Hydroxyphenyl)pyruvate + L-Glutamate (R00734, EC 2.6.1.1). Catalysed by aspartate aminotransferase: KZ699_09435, KZ699_19410.
  2-Oxoglutarate => Succinyl-CoA. 2-Oxoglutarate + CoA + NAD+ <=> Succinyl-CoA + CO2 + NADH + H+ (R08549, EC 1.2.1.105). Catalysed by 2-oxoglutarate dehydrogenase E1 component: KZ699_11785; dihydrolipoyl dehydrogenase: lpdA (KZ699_05580), lpdA (KZ699_11765); 2-oxoglutarate dehydrogenase E2 component (dihydrolipoamide succinyltransferase): odhB (KZ699_11780).
  2-Oxoadipate => Glutaryl-CoA. 2-Oxoadipate + CoA + NAD+ <=> Glutaryl-CoA + CO2 + NADH + H+ (R01933, EC 1.2.1.-). Catalysed by dihydrolipoyl dehydrogenase: lpdA; 2-oxoglutarate dehydrogenase E2 component (dihydrolipoamide succinyltransferase): odhB.
  Pyruvate => Acetyl-CoA. Pyruvate + CoA + NAD+ <=> Acetyl-CoA + CO2 + NADH + H+ (R00209, EC 1.2.1.104). Catalysed by pyruvate dehydrogenase E1 component subunit alpha: pdhA (KZ699_05555); pyruvate dehydrogenase E1 component subunit beta: KZ699_05560; dihydrolipoyl dehydrogenase: lpdA; pyruvate dehydrogenase E2 component (dihydrolipoyllysine-residue acetyltransferase): KZ699_05570.
  3-Methyl-2-oxobutanoic acid => 2-Methylpropanoyl-CoA. 3-Methyl-2-oxobutanoic acid + CoA + NAD+ <=> 2-Methylpropanoyl-CoA + CO2 + NADH + H+ (R01210, EC 1.2.1.25). Catalysed by 2-oxoisovalerate dehydrogenase E1 component subunit alpha: KZ699_17495; 2-oxoisovalerate dehydrogenase E1 component subunit beta: KZ699_17490; dihydrolipoyl dehydrogenase: lpdA; 2-oxoisovalerate dehydrogenase E2 component (dihydrolipoyl transacylase): KZ699_17485.
  2-Oxobutanoate <=> (S)-2-Aminobutanoate. (S)-2-Aminobutanoate + 2-Oxoglutarate <=> 2-Oxobutanoate + L-Glutamate (R10991, EC 2.6.1.42). Catalysed by branched-chain amino acid aminotransferase: KZ699_02970.
  (S)-3-Methyl-2-oxopentanoic acid => (S)-2-Methylbutanoyl-CoA. (S)-3-Methyl-2-oxopentanoic acid + CoA + NAD+ <=> (S)-2-Methylbutanoyl-CoA + CO2 + NADH + H+ (R03171, EC 1.2.1.25). Catalysed by 2-oxoisovalerate dehydrogenase E1 component subunit alpha: KZ699_17495; 2-oxoisovalerate dehydrogenase E1 component subunit beta: KZ699_17490; dihydrolipoyl dehydrogenase: lpdA; 2-oxoisovalerate dehydrogenase E2 component (dihydrolipoyl transacylase): KZ699_17485.
  Oxaloacetate <=> L-Aspartate. L-Aspartate + 2-Oxoglutarate <=> Oxaloacetate + L-Glutamate (R00355, EC 2.6.1.1). Catalysed by aspartate aminotransferase: KZ699_09435, KZ699_19410.
  alpha-Isopropylmalate => (2R,3S)-3-Isopropylmalate. (2R,3S)-3-Isopropylmalate <=> alpha-Isopropylmalate (R10170, EC 4.2.1.33). Catalysed by 3-isopropylmalate/(R)-2-methylmalate dehydratase large subunit: leuC; 3-isopropylmalate/(R)-2-methylmalate dehydratase small subunit: leuD.
  (2R,3S)-3-Isopropylmalate => 4-Methyl-2-oxopentanoate. (2R,3S)-3-Isopropylmalate + NAD+ <=> 4-Methyl-2-oxopentanoate + CO2 + NADH + H+ (R10052, EC 1.1.1.85). Catalysed by 3-isopropylmalate dehydrogenase: leuB.
  4-Methyl-2-oxopentanoate <=> L-Leucine. L-Leucine + 2-Oxoglutarate <=> 4-Methyl-2-oxopentanoate + L-Glutamate (R01090, EC 2.6.1.42). Catalysed by branched-chain amino acid aminotransferase: KZ699_02970.
  4-Methyl-2-oxopentanoate => 3-Methylbutanoyl-CoA. 4-Methyl-2-oxopentanoate + CoA + NAD+ <=> 3-Methylbutanoyl-CoA + CO2 + NADH + H+ (R01651, EC 1.2.1.25). Catalysed by 2-oxoisovalerate dehydrogenase E1 component subunit alpha: KZ699_17495; 2-oxoisovalerate dehydrogenase E1 component subunit beta: KZ699_17490; dihydrolipoyl dehydrogenase: lpdA; 2-oxoisovalerate dehydrogenase E2 component (dihydrolipoyl transacylase): KZ699_17485.
  2-(2'-Methylthio)ethylmalic acid <=> 3-(2'-Methylthio)ethylmalic acid (R08620, EC 4.2.1.170). Catalysed by 3-isopropylmalate/(R)-2-methylmalate dehydratase large subunit: leuC.
  Links 2-Oxo-5-methylthiopentanoic acid and Homomethionine. 2-Oxo-5-methylthiopentanoic acid + L-Amino acid <=> Homomethionine + 2-Oxo acid (R08622, EC 2.6.1.-). Catalysed by branched-chain amino acid aminotransferase: KZ699_02970.
  2-(3'-Methylthio)propylmalic acid <=> 3-(3'-Methylthio)propylmalic acid (R08624, EC 4.2.1.170). Catalysed by 3-isopropylmalate/(R)-2-methylmalate dehydratase large subunit: leuC.
  Links 2-Oxo-6-methylthiohexanoic acid and Dihomomethionine. 2-Oxo-6-methylthiohexanoic acid + L-Amino acid <=> Dihomomethionine + 2-Oxo acid (R08626, EC 2.6.1.-). Catalysed by branched-chain amino acid aminotransferase: KZ699_02970.
  2-(4'-Methylthio)butylmalic acid <=> 3-(4'-Methylthio)butylmalic acid (R08628, EC 4.2.1.170). Catalysed by 3-isopropylmalate/(R)-2-methylmalate dehydratase large subunit: leuC.
  2-(5'-Methylthio)pentylmalic acid <=> 3-(5'-Methylthio)pentylmalic acid (R08634, EC 4.2.1.170). Catalysed by 3-isopropylmalate/(R)-2-methylmalate dehydratase large subunit: leuC.
  2-(6'-Methylthio)hexylmalic acid <=> 3-(6'-Methylthio)hexylmalic acid (R08641, EC 4.2.1.170). Catalysed by 3-isopropylmalate/(R)-2-methylmalate dehydratase large subunit: leuC.
  2-(7'-Methylthio)heptylmalic acid <=> 3-(7'-Methylthio)heptylmalic acid (R08645, EC 4.2.1.170). Catalysed by 3-isopropylmalate/(R)-2-methylmalate dehydratase large subunit: leuC.

Modules complete in this genome
  Valine/isoleucine biosynthesis, pyruvate => valine / 2-oxobutanoate => isoleucine (M00019)
  Ornithine biosynthesis, glutamate => ornithine (M00028)
  Citrate cycle, first carbon oxidation, oxaloacetate => 2-oxoglutarate (M00010)
  Citrate cycle, second carbon oxidation, 2-oxoglutarate => oxaloacetate (M00011)
  Leucine biosynthesis, 2-oxoisovalerate => 2-oxoisocaproate (M00432)
  Pyruvate oxidation, pyruvate => acetyl-CoA (M00307)
